One subsystem of Stanieria-Cyanosphaera (paromita98/RECONSTRUCTION-OF-GENOME-SCALE-METABOLIC-MODEL), a genome-scale metabolic model of Stanieria cyanosphaera: 3 reactions.

- S-Adenosyl-L-methionine + Phosphoethanolamine <=> H+ + S-Adenosyl-homocysteine + N-Methylethanolamine phosphate in the cytosol. S-Adenosyl-L-methionine:ethanolamine-phosphate N-methyltransferase (EC 2.1.1.103), no gene assigned. KEGG R02037; MetaNetX MNXR105345.
- H+ + S-Adenosyl-homocysteine + Phosphocholine => S-Adenosyl-L-methionine + Phosphodimethylethanolamine in the cytosol. S-Adenosyl-L-methionine:phosphodimethylethanolamine N-methyltransferase (EC 2.1.1.103), no gene assigned. KEGG R06869; MetaNetX MNXR105386.
- S-Adenosyl-L-methionine + N-Methylethanolamine phosphate => H+ + S-Adenosyl-homocysteine + Phosphodimethylethanolamine in the cytosol. S-Adenosyl-L-methionine:methylethanolamine phosphate N-methyltransferase (EC 2.1.1.103), no gene assigned. KEGG R06868; MetaNetX MNXR105385.

Subsystem: choline biosynthesis I